A KEGG organism pathway
Organism: Chromobacterium phragmitis IIBBL 112-1 (Prokaryotes > Bacteria > Betaproteobacteria > Chromobacterium)
Projected from a reference pathway through KEGG orthologs, so not all of it need apply to this organism.

[Reactions]
- Palmitoyl-CoA => Hexadecanoic acid. Palmitoyl-CoA + H2O <=> CoA + Hexadecanoic acid (R01274, EC 3.1.2.2, 3.1.2.-). Catalysed by acyl-CoA thioesterase I: DK842_03745, DK842_11465; acyl-CoA thioesterase: DK842_20540.
- Stearoyl-CoA => Oleoyl-CoA. Stearoyl-CoA + 2 Ferrocytochrome b5 + Oxygen + 2 H+ <=> Oleoyl-CoA + 2 Ferricytochrome b5 + 2 H2O (R02222, EC 1.14.19.1). Catalysed by stearoyl-CoA desaturase (Delta-9 desaturase): DK842_01895, DK842_03905.
- Palmitoyl-CoA => Palmitoleoyl-CoA. Palmitoyl-CoA + 2 Ferrocytochrome b5 + Oxygen + 2 H+ <=> Palmitoleoyl-CoA + 2 Ferricytochrome b5 + 2 H2O (R12173, EC 1.14.19.1). Catalysed by stearoyl-CoA desaturase (Delta-9 desaturase): DK842_01895, DK842_03905.

The pathway described above: Biosynthesis of unsaturated fatty acids - Chromobacterium phragmitis IIBBL 112-1
KEGG pathway chri01040
Class: Metabolism > Lipid metabolism
